NAD metabolism in Escherichia coli KTE136
Subsystem of AGORA2 Escherichia coli KTE136, a genome-scale metabolic model of Escherichia coli KTE136, version 2.01. It holds 20 reactions and 27 genes.

1. L-aspartate oxidase (ASPO1), EC 1.4.3.16
   L-aspartate + Water + O2 → Hydrogen peroxide + Ammonium + Oxaloacetate  (cytosol)
   Genes: WP_001094504.1 or A1YO_RS07530

2. L-aspartate oxidase (ASPO5), EC 1.4.3.16
   L-aspartate + Fumarate → proton + Iminoaspartate + Succinate  (cytosol)

3. quinolinate synthase (QULNS), EC 4.1.99.-
   Dihydroxyacetone phosphate + Iminoaspartate → 2 Water + hydrogenphosphate + quinolinate(2-)  (cytosol)
   Genes: 1182719.3.1148.peg

4. Nicotinate-Nucleotide Diphosphorylase (Carboxylating) (NNDPR), EC 2.4.2.19
   2 proton + 5-Phospho-alpha-D-ribose 1-diphosphate + quinolinate(2-) → Carbon dioxide + Nicotinate D-ribonucleotide + Diphosphate  (cytosol)
   Genes: 1182719.3.571.peg

5. Nicotinate-Nucleotide Adenylyltransferase (NNATr), EC 2.7.7.1, 2.7.7.18
   ATP + proton + Nicotinate D-ribonucleotide → Deamino-NAD+ + Diphosphate  (cytosol)
   Genes: 1182719.3.1053_4.peg

6. NAD synthase (nh3) (NADS1), EC 6.3.1.5, 6.3.5.1
   ATP + Deamino-NAD+ + Ammonium → AMP + proton + Nicotinamide adenine dinucleotide + Diphosphate  (cytosol)
   Genes: 1182719.3.2141.peg

7. NAD Synthase (Glutamine-Hydrolysing) (NADS2), EC 6.3.5.1
   ATP + Deamino-NAD+ + L-glutamine + Water → AMP + L-glutamate + proton + Nicotinamide adenine dinucleotide + Diphosphate  (cytosol)
   Genes: WP_000970122.1

8. Nicotinate-nucleotide dimethylbenzimidazole phosphoribosyltransferase (NNDMBRT), EC 2.4.2.21
   5,6-Dimethylbenzimidazole + Nicotinate D-ribonucleotide → N1-(5-Phospho-alpha-D-ribosyl)-5,6-dimethylbenzimidazole + proton + Nicotinate  (cytosol)
   Genes: WP_001166160.1 or A1YO_RS10270

9. NAPRTase (NAPRT), EC 2.4.2.11
   proton + Nicotinate + 5-Phospho-alpha-D-ribose 1-diphosphate → Nicotinate D-ribonucleotide + Diphosphate  (cytosol)
   Genes: A1YO_RS14980 or WP_001297200.1

10. Nicotinate D-Ribonucleotide Phosphohydrolase (NT5C), EC 3.1.3.-, 3.1.3.5
   Water + Nicotinate D-ribonucleotide → Nicotinate D-ribonucleoside + hydrogenphosphate  (cytosol)
   Genes: A1YO_RS17335

11. nucleotide phosphatase (NP1_r), EC 2.4.2.1
   proton + Nicotinate + alpha-D-Ribose 1-phosphate ⇌ Nicotinate D-ribonucleoside + hydrogenphosphate  (cytosol)
   Genes: A1YO_RS19565 or (WP_000084573.1 or WP_000224877.1)

12. L-aspartate oxidase (ASPO6), EC 1.4.3.16
   L-aspartate + O2 → Hydrogen peroxide + proton + Iminoaspartate  (cytosol)
   Genes: 1182719.3.2973.peg

13. NAD Kinase (NADK), EC 2.7.1.23
   ATP + Nicotinamide adenine dinucleotide → ADP + proton + Nicotinamide adenine dinucleotide phosphate  (cytosol)
   Genes: A1YO_RS07345

14. NAD kinase (dTTP) (NADK2), EC 2.7.1.23
   dTTP + Nicotinamide adenine dinucleotide → dTDP + proton + Nicotinamide adenine dinucleotide phosphate  (cytosol)
   Genes: A1YO_RS07345

15. NADP phosphatase (NADPPPS), EC 3.1.3.-, 3.1.3.1, 3.1.3.2
   Water + Nicotinamide adenine dinucleotide phosphate → Nicotinamide adenine dinucleotide + hydrogenphosphate  (cytosol)
   Genes: WP_001299673.1

16. nicotinamide-nucleotide adenylyltransferase (NMNAT), EC 2.7.7.1, 2.7.7.18
   ATP + proton + NMN → Nicotinamide adenine dinucleotide + Diphosphate  (cytosol)
   Genes: A1YO_RS19535 or A1YO_RS16680

17. NMN phosphatase (NMNPH), EC 3.1.3.2
   ADP + proton + NMN → ATP + N-Ribosylnicotinamide  (cytosol)
   Genes: A1YO_RS19535 or A1YO_RS19365

18. Purine-Nucleoside Phosphorylase (PNP), EC 2.4.2.-, 2.4.2.1
   hydrogenphosphate + N-Ribosylnicotinamide ⇌ proton + Nicotinamide + alpha-D-Ribose 1-phosphate  (cytosol)
   Genes: A1YO_RS19565 or (WP_000224877.1 or WP_000084573.1)

19. nicotinamidase (NNAM), EC 3.5.1.19
   Water + Nicotinamide → Nicotinate + Ammonium  (cytosol)
   Genes: A1YO_RS11295

20. NAD(P) transhydrogenase (B-specific) (THD1), EC 1.6.1.1
   Nicotinamide adenine dinucleotide + Nicotinamide adenine dinucleotide phosphate - reduced ⇌ Nicotinamide adenine dinucleotide - reduced + Nicotinamide adenine dinucleotide phosphate  (cytosol)
   Genes: (WP_001120810.1 or A1YO_RS00250) or A1YO_RS12125 or (A1YO_RS12130 or WP_000014036.1)

Genes: WP_001094504.1, A1YO_RS07530, 1182719.3.2973.peg, A1YO_RS07345, WP_001299673.1, 1182719.3.2141.peg, WP_000970122.1, A1YO_RS14980, WP_001297200.1, A1YO_RS19535, A1YO_RS16680, A1YO_RS19365, A1YO_RS11295, 1182719.3.1053_4.peg, WP_001166160.1, A1YO_RS10270, 1182719.3.571.peg, A1YO_RS19565, WP_000084573.1, WP_000224877.1, A1YO_RS17335, 1182719.3.1148.peg, WP_001120810.1, A1YO_RS00250, A1YO_RS12125, A1YO_RS12130, WP_000014036.1